Cell wall biosynthesis in Escherichia coli PA14
Subsystem of AGORA2 Escherichia coli PA14, a genome-scale metabolic model of Escherichia coli PA14, version 2.01. It holds 36 reactions and 22 genes.

1. Ethanolamine ammonia-lyase (ETHAAL), EC 4.3.1.7
   Ethanolamine → Acetaldehyde + Ammonium  (cytosol)
   Genes: ECPA14_RS18620 or ECPA14_RS18615

2. glucosamine-1-phosphate N-acetyltransferase (G1PACT), EC 2.3.1.157
   Acetyl-CoA + D-Glucosamine 1-phosphate → N-Acetyl-D-glucosamine 1-phosphate + CoA + H+  (cytosol)
   Genes: 1005495.3.4669_5_4.peg

3. glutamine synthetase (uaaAgld) (GLNSP1), EC 6.3.1.2
   ATP + Ammonium + Undecaprenyl-diphospho-N-acetylmuramoyl-(N-acetylglucosamine)-L-alanyl-D-glutamyl-L-lysyl-D-alanyl-D-alanine → ADP + H+ + phosphate + Undecaprenyl-diphospho-N-acetylmuramoyl-(N-acetylglucosamine)-L-alanyl-D-glutaminyl-L-lysyl-D-alanyl-D-alanine  (cytosol)
   Genes: ECPA14_RS26485

4. 3-hydroxybutyryl-CoA dehydrogenase (HBCD), EC 1.1.1.157
   3-hydroxyadipyl-CoA + NAD+ → 2 H+ + NADH + 3-Oxoadipyl-CoA  (cytosol)

5. Hexadecanoyl(palmitoyl)-glycerol-3-phosphate O-acyltransferase (HDG3PACT)
   Glycerol 3-phosphate + fa6coa,Iso-C16:0 CoA Isohexadecanoyl-CoA ⇌ 1-hexadecanoyl-sn-glycerol 3-phosphate + CoA  (cytosol)
   Genes: ECPA14_RS27470 or (ECPA14_RS21915 and ECPA14_RS08505)

6. phosphoglucosamine mutase (PGAMT), EC 5.4.2.10
   D-Glucosamine 1-phosphate ⇌ D-Glucosamine 6-phosphate  (cytosol)
   Genes: 1005495.3.4043_3.peg

7. Stearoyl-glycerol-3-phosphate O-acyltransferase (SGAT)
   Glycerol 3-phosphate + Stearoyl-CoA (n-C18:0CoA) → 1-octadecanoyl-sn-glycerol 3-phosphate + CoA  (cytosol)
   Genes: ECPA14_RS27470 or (ECPA14_RS21915 and ECPA14_RS08505)

8. Tetradecanoyl-CoA(myristoyl)-glycerol-3-phosphate O-acyltransferase (TDG3PACT)
   Glycerol 3-phosphate + Tetradecanoyl-CoA (n-C14:0CoA) ⇌ 1-tetradecanoyl-sn-glycerol 3-phosphate + CoA  (cytosol)
   Genes: ECPA14_RS27470 or (ECPA14_RS21915 and ECPA14_RS08505)

9. dTDP-4-amino-4,6-dideoxy-D-glucose transaminase (TDPAGTA), EC 2.6.1.59
   dTDP-4-dehydro-6-deoxy-alpha-D-glucose(2-) + L-glutamate → 2-Oxoglutarate + dTDP-4-amino-4,6-dideoxy-D-galactose  (cytosol)
   Genes: ECPA14_RS26100

10. dTDP-4-amino-4,6-dideoxy-D-glucose acetyltransferase (TDPADGAT), EC 2.3.1.210
   Acetyl-CoA + dTDP-4-amino-4,6-dideoxy-D-galactose → CoA + dTDP-4-acetamido-4,6-dideoxy-D-galactose + H+  (cytosol)
   Genes: ECPA14_RS26095

11. DTDP-4-Dehydrorhamnose 3, 5-Epimerase (TDPDRE), EC 5.1.3.13
   dTDP-4-dehydro-6-deoxy-alpha-D-glucose(2-) → dTDP-4-dehydro-6-deoxy-L-mannose(2-)  (cytosol)

12. myristoyl-lipoteichoic acid synthesis (n=24), linked, N-acetylglucosamine substituted (TECA5S140), EC 2.7.8.-
   Myristoyllipoteichoic acid (n=24), linked, unsubstituted + 24 UDP-N-acetyl-alpha-D-glucosamine(2-) ⇌ 24 H+ + Myristoyllipoteichoic acid (n=24), linked, N-acetyl-D-glucosamine + 24 UDP  (cytosol)
   Genes: ECPA14_RS26065

13. palmitoyl-lipoteichoic acid synthesis (n=24), linked, N-acetylglucosamine substituted (TECA5S160), EC 2.7.8.-
   Palmitoyllipoteichoic acid (n=24), linked, unsubstituted + 24 UDP-N-acetyl-alpha-D-glucosamine(2-) ⇌ 24 H+ + Palmitoyllipoteichoic acid (n=24), linked, N-acetyl-D-glucosamine + 24 UDP  (cytosol)
   Genes: ECPA14_RS26065

14. stearoyl-lipoteichoic acid synthesis (n=24), linked, N-acetylglucosamine substituted (TECA5S180), EC 2.7.8.-
   Stearoyllipoteichoic acid (n=24), linked, unsubstituted + 24 UDP-N-acetyl-alpha-D-glucosamine(2-) ⇌ 24 H+ + Stearoyllipoteichoic acid (n=24), linked, N-acetyl-D-glucosamine + 24 UDP  (cytosol)
   Genes: ECPA14_RS26065

15. anteisopentadecanoyl-lipoteichoic acid synthesis (n=24), linked, N-acetylglucosamine substituted (TECA5SAI15), EC 2.7.8.-
   Anteisopentadecanoyllipoteichoic acid (n=24), linked, unsubstituted + 24 UDP-N-acetyl-alpha-D-glucosamine(2-) ⇌ Anteisopentadecanoyllipoteichoic acid (n=24), linked, N-acetyl-D-glucosamine + 24 H+ + 24 UDP  (cytosol)
   Genes: ECPA14_RS26065

16. anteisoheptadecanoyl-lipoteichoic acid synthesis (n=24), linked, N-acetylglucosamine substituted (TECA5SAI17), EC 2.7.8.-
   Anteisoheptadecanoyllipoteichoic acid (n=24), linked, unsubstituted + 24 UDP-N-acetyl-alpha-D-glucosamine(2-) ⇌ Anteisoheptadecanoyllipoteichoic acid (n=24), linked, N-acetyl-D-glucosamine + 24 H+ + 24 UDP  (cytosol)
   Genes: ECPA14_RS26065

17. isotetradecanoyl-lipoteichoic acid synthesis (n=24), linked, N-acetylglucosamine substituted (TECA5SI14), EC 2.7.8.-
   Isotetradecanoyllipoteichoic acid (n=24), linked, unsubstituted + 24 UDP-N-acetyl-alpha-D-glucosamine(2-) ⇌ 24 H+ + Isotetradecanoyllipoteichoic acid (n=24), linked, N-acetyl-D-glucosamine + 24 UDP  (cytosol)
   Genes: ECPA14_RS26065

18. isopentadecanoyl-lipoteichoic acid synthesis (n=24), linked, N-acetylglucosamine substituted (TECA5SI15), EC 2.7.8.-
   Isopentadecanoyllipoteichoic acid (n=24), linked, unsubstituted + 24 UDP-N-acetyl-alpha-D-glucosamine(2-) ⇌ 24 H+ + Isopentadecanoyllipoteichoic acid (n=24), linked, N-acetyl-D-glucosamine + 24 UDP  (cytosol)
   Genes: ECPA14_RS26065

19. isohexadecanoyl-lipoteichoic acid synthesis (n=24), linked, N-acetylglucosamine substituted (TECA5SI16), EC 2.7.8.-
   Isohexadecanoyllipoteichoic acid (n=24), linked, unsubstituted + 24 UDP-N-acetyl-alpha-D-glucosamine(2-) ⇌ 24 H+ + Isohexadecanoyllipoteichoic acid (n=24), linked, N-acetyl-D-glucosamine + 24 UDP  (cytosol)
   Genes: ECPA14_RS26065

20. isoheptadecanoyl-lipoteichoic acid synthesis (n=24), linked, N-acetylglucosamine substituted (TECA5SI17), EC 2.7.8.-
   Isoheptadecanoyllipoteichoic acid (n=24), linked, unsubstituted + 24 UDP-N-acetyl-alpha-D-glucosamine(2-) ⇌ 24 H+ + Isoheptadecanoyllipoteichoic acid (n=24), linked, N-acetyl-D-glucosamine + 24 UDP  (cytosol)
   Genes: ECPA14_RS26065

21. UDP-N-acetylenolpyruvoylglucosamine reductase (UAPGR), EC 1.1.1.158
   H+ + NADPH + UDP-N-acetyl-3-O-(1-carboxyvinyl)-D-glucosamine → NADP+ + UDP-N-acetylmuramate  (cytosol)
   Genes: ECPA14_RS27085

22. UDP-N-acetylmuramoyl-L-alanine synthetase (UAMAS), EC 6.3.2.8
   L-alanine + ATP + UDP-N-acetylmuramate → ADP + H+ + phosphate + UDP-N-acetylmuramoyl-L-alanine  (cytosol)
   Genes: ECPA14_RS01405

23. UDP-N-acetylmuramoyl-L-alanyl-D-glutamate synthetase (UAMAGS), EC 6.3.2.9
   ATP + D-Glutamate + UDP-N-acetylmuramoyl-L-alanine → ADP + H+ + phosphate + UDP-N-acetylmuramoyl-L-alanyl-D-glutamate  (cytosol)
   Genes: ECPA14_RS01390

24. UDP-N-acetylmuramoyl-L-alanyl-D-glutamyl-meso-2,6-diaminopimelate synthetase (UAAGDS), EC 6.3.2.13
   meso-2,6-Diaminoheptanedioate + ATP + UDP-N-acetylmuramoyl-L-alanyl-D-glutamate → ADP + H+ + phosphate + UDP-N-acetylmuramoyl-L-alanyl-D-gamma-glutamyl-meso-2,6-diaminopimelate  (cytosol)
   Genes: ECPA14_RS01375

25. UDP-N-acetylmuramoyl-L-alanyl-D-glutamyl-meso-2,6-diaminopimeloyl-D-alanyl-D-alanine synthetase (UGMDDS), EC 6.3.2.15
   D-Alanyl-D-alanine + ATP + UDP-N-acetylmuramoyl-L-alanyl-D-gamma-glutamyl-meso-2,6-diaminopimelate → ADP + H+ + phosphate + UDP-N-acetylmuramoyl-L-alanyl-D-glutamyl-meso-2,6-diaminopimeloyl-D-alanyl-D-alanine  (cytosol)

26. phospho-N-acetylmuramoyl-pentapeptide-transferase (meso-2,6-diaminopimelate) (PAPPT3), EC 2.7.8.13
   Undecaprenyl phosphate + UDP-N-acetylmuramoyl-L-alanyl-D-glutamyl-meso-2,6-diaminopimeloyl-D-alanyl-D-alanine → Undecaprenyl-diphospho-N-acetylmuramoyl-L-alanyl-D-glutamyl-meso-2,6-diaminopimeloyl-D-alanyl-D-alanine + UMP  (cytosol)
   Genes: ECPA14_RS01385

27. UDP-N-acetylglucosamine-N-acetylmuramyl-(pentapeptide)pyrophosphoryl-undecaprenol N-acetylglucosamine transferase (UAGPT3), EC 2.4.1.227
   UDP-N-acetyl-alpha-D-glucosamine(2-) + Undecaprenyl-diphospho-N-acetylmuramoyl-L-alanyl-D-glutamyl-meso-2,6-diaminopimeloyl-D-alanyl-D-alanine → H+ + Undecaprenyl-diphospho-N-acetylmuramoyl-(N-acetylglucosamine)-L-ala-D-glu-meso-2,6-diaminopimeloyl-D-ala-D-ala + UDP  (cytosol)
   Genes: ECPA14_RS01400

28. glutamine synthetase (uaagmda) (GLNSP3), EC 6.3.1.2
   ATP + Ammonium + Undecaprenyl-diphospho-N-acetylmuramoyl-(N-acetylglucosamine)-L-ala-D-glu-meso-2,6-diaminopimeloyl-D-ala-D-ala → ADP + H+ + phosphate + Undecaprenyl-diphospho-N-acetylmuramoyl-(N-acetylglucosamine)-L-alanyl-D-glutaminyl-meso-2,6-diaminopimeloyl-D-alanyl-D-alanine  (cytosol)
   Genes: ECPA14_RS26485

29. Peptidoglycan subunit synthesis (PEPGLY)
   Peptidoglycan polymer (n-1 subunits) + H+ + Undecaprenyl-diphospho-N-acetylmuramoyl-(N-acetylglucosamine)-L-ala-D-glu-meso-2,6-diaminopimeloyl-D-ala-D-ala → Peptidoglycan polymer (n subunits) + CO2 + Undecaprenyl diphosphate  (cytosol)
   Genes: ECPA14_RS23505 or ECPA14_RS01700

30. undecaprenyl-diphosphatase (UDCPDP), EC 3.6.1.27
   H2O + Undecaprenyl diphosphate → H+ + phosphate + Undecaprenyl phosphate  (cytosol)
   Genes: ECPA14_RS21905

31. UDP-N-acetylglucosamine:undecaprenylphosphate N-acetylglucosamine -1-phosphate transferase (ACGAMT), EC 2.7.8.33
   UDP-N-acetyl-alpha-D-glucosamine(2-) + Undecaprenyl phosphate → UMP + Undecaprenyl diphospho N-acetyl-glucosamine  (cytosol)
   Genes: ECPA14_RS26065

32. phospho-N-acetylmuramoyl-pentapeptide-transferase (gamma-glutamate) (PAPPT2), EC 2.7.8.13
   UDP-N-acetylmuramoyl-L-alanyl-gamma-D-glutamyl-L-lysyl-D-alanyl-D-alanine + Undecaprenyl phosphate → Undecaprenyl-diphospho-N-acetylmuramoyl-L-alanyl-gamma-D-glutamyl-L-lysyl-D-alanyl-D-alanine + UMP  (cytosol)
   Genes: ECPA14_RS01385

33. UDP-N-acetylglucosamine-N-acetylmuramyl-(pentapeptide)pyrophosphoryl-undecaprenol N-acetylglucosamine transferase (UAGPT2), EC 2.4.1.227
   Undecaprenyl-diphospho-N-acetylmuramoyl-L-alanyl-gamma-D-glutamyl-L-lysyl-D-alanyl-D-alanine + UDP-N-acetyl-alpha-D-glucosamine(2-) → H+ + Undecaprenyl-diphospho-N-acetylmuramoyl-(N-acetylglucosamine)-L-alanyl-gamma-D-glutamyl-L-lysyl-D-alanyl-D-alanine + UDP  (cytosol)
   Genes: ECPA14_RS01400

34. glutamine synthetase (uaaGgla) (GLNSP2), EC 6.3.1.2
   ATP + Ammonium + Undecaprenyl-diphospho-N-acetylmuramoyl-(N-acetylglucosamine)-L-alanyl-gamma-D-glutamyl-L-lysyl-D-alanyl-D-alanine → ADP + H+ + phosphate + Undecaprenyl-diphospho-N-acetylmuramoyl-(N-acetylglucosamine)-L-alanyl-D-isoglutaminyl-L-lysyl-D-alanyl-D-alanine  (cytosol)
   Genes: ECPA14_RS26485

35. Undecaprenyl diphosphate synthase (UDCPDPS), EC 2.5.1.31
   Farnesyl diphosphate + 8 Isopentenyl diphosphate → 8 Diphosphate + Undecaprenyl diphosphate  (cytosol)
   Genes: ECPA14_RS01815

36. URFGTT, EC 2.1.1.-
   2-Octaprenyl-6-methoxy-1,4-benzoquinone + S-Adenosyl-L-methionine → 2-Octaprenyl-3-methyl-6-methoxy-1,4-benzoquinone + S-Adenosyl-L-homocysteine + H+  (cytosol)
   Genes: 1005495.3.4763_13.peg

Genes: ECPA14_RS26065, ECPA14_RS18620, ECPA14_RS18615, 1005495.3.4669_5_4.peg, ECPA14_RS26485, ECPA14_RS27470, ECPA14_RS21915, ECPA14_RS08505, ECPA14_RS01385, ECPA14_RS23505, ECPA14_RS01700, 1005495.3.4043_3.peg, ECPA14_RS26095, ECPA14_RS26100, ECPA14_RS01375, ECPA14_RS01400, ECPA14_RS01390, ECPA14_RS01405, ECPA14_RS27085, ECPA14_RS21905, ECPA14_RS01815, 1005495.3.4763_13.peg